# C5-Branched dibasic acid metabolism - Oryza sativa japonica (Japanese rice) (RAPDB)
KEGG pathway dosa00660
Organism: Oryza sativa japonica (Japanese rice) (RAPDB) (Eukaryotes > Plants > Monocots > Grass family)
Projected from a reference pathway through KEGG orthologs, so not all of it need apply to this organism.
Class: Metabolism > Carbohydrate metabolism

Isoleucine biosynthesis, pyruvate => 2-oxobutanoate (module M00535, partly present):
1) Pyruvate => (R)-2-Methylmalate. Reaction R07399. No gene is listed for this step.
2) (R)-2-Methylmalate <=> 2-Methylmaleate. (R)-2-Methylmalate <=> 2-Methylmaleate + H2O (R03896, EC 4.2.1.35). Catalysed by 3-isopropylmalate/(R)-2-methylmalate dehydratase large subunit: Os02g0125100; 3-isopropylmalate/(R)-2-methylmalate dehydratase small subunit: Os02g0655300.
3) 2-Methylmaleate <=> D-erythro-3-Methylmalate. 2-Methylmaleate + H2O <=> D-erythro-3-Methylmalate (R03898, EC 4.2.1.35). Catalysed by 3-isopropylmalate/(R)-2-methylmalate dehydratase large subunit: Os02g0125100; 3-isopropylmalate/(R)-2-methylmalate dehydratase small subunit: Os02g0655300.
4) D-erythro-3-Methylmalate <=> 2-Oxobutanoate. 2-Oxobutanoate + CO2 + NADH + H+ <=> D-erythro-3-Methylmalate + NAD+ (R00994, EC 1.1.1.85). Catalysed by 3-isopropylmalate dehydrogenase: Os03g0655700.

Further reactions:
- Pyruvate => (S)-2-Acetolactate. (S)-2-Acetolactate + CO2 <=> 2 Pyruvate (R00226, EC 2.2.1.6). Catalysed by acetolactate synthase I/II/III large subunit: Os02g0510200; acetolactate synthase I/III small subunit: Os02g0608600.
